Cardiolipin Biosynthesis CL(12:0/12:0/a-15:0/a-21:0) (SMP0189208)

Organism: Homo sapiens
Category: Metabolite Pathway / Metabolic

Description:
Cardiolipin (CL) is an important component of the inner mitochondrial membrane where it constitutes about 20% of the total lipid composition. It is essential for the optimal function of numerous enzymes that are involved in mitochondrial energy metabolism (Wikipedia). Cardiolipin biosynthesis occurs mainly in the mitochondria, but there also exists an alternative synthesis route for CDP-diacylglycerol that takes place in the endoplasmic reticulum. This second route may supplement this pathway. All membrane-localized enzymes are coloured dark green in the image. First, dihydroxyacetone phosphate (or glycerone phosphate) from glycolysis is used by the cytosolic enzyme glycerol-3-phosphate dehydrogenase [NAD(+)] to synthesize sn-glycerol 3-phosphate. Second, the mitochondrial outer membrane enzyme glycerol-3-phosphate acyltransferase esterifies an acyl-group to the sn-1 position of sn-glycerol 3-phosphate to form 1-acyl-sn-glycerol 3-phosphate (lysophosphatidic acid or LPA). Third, the enzyme 1-acyl-sn-glycerol-3-phosphate acyltransferase converts LPA into phosphatidic acid (PA or 1,2-diacyl-sn-glycerol 3-phosphate) by esterifying an acyl-group to the sn-2 position of the glycerol backbone. PA is then transferred to the inner mitochondrial membrane to continue cardiolipin synthesis. Fourth, magnesium-dependent phosphatidate cytidylyltransferase catalyzes the conversion of PA into CDP-diacylglycerol. Fifth, CDP-diacylglycerol--glycerol-3-phosphate 3-phosphatidyltransferase synthesizes phosphatidylglycerophosphate (PGP). Sixth, phosphatidylglycerophosphatase and protein-tyrosine phosphatase dephosphorylates PGP to form phosphatidylglycerol (PG). Last, cardiolipin synthase catalyzes the synthesis of cardiolipin by transferring a phosphatidyl group from a second CDP-diacylglycerol to PG. It requires a divalent metal cation cofactor.

Proteins:
Glycerol-3-phosphate dehydrogenase [NAD(+)], cytoplasmic (GPD1, P21695); 1-Acyl-sn-glycerol-3-phosphate acyltransferase epsilon (AGPAT5, Q9NUQ2); Phosphatidate cytidylyltransferase 2 (CDS2, O95674); CDP-diacylglycerol--glycerol-3-phosphate 3-phosphatidyltransferase, mitochondrial (PGS1, Q32NB8); Phosphatidylglycerophosphatase and protein-tyrosine phosphatase 1 (PTPMT1, Q8WUK0); Cardiolipin synthase (CRLS1, Q9UJA2); Glycerol-3-phosphate acyltransferase

Genes in the diagram:
GPAM

Metabolites:
CDP-DG(12:0/12:0); CDP-DG(a-15:0/a-21:0); Coenzyme A; Cytidine monophosphate; Cytidine triphosphate; Dihydroxyacetone phosphate; Glycerol 3-phosphate; Hydrogen Ion; Lauroyl-CoA; LysoPA(12:0/0:0); NAD; NADH; PA(12:0/12:0); PG(16:0/16:0); PGP(12:0/12:0); Phosphate; Pyrophosphate; Water

Reactions among these elements:
1. Dihydroxyacetone phosphate + NADH => Glycerol 3-phosphate + NAD; enzyme: Glycerol-3-phosphate dehydrogenase [NAD(+)], cytoplasmic (GPD1)
2. Lauroyl-CoA + Glycerol 3-phosphate => Coenzyme A + LysoPA(12:0/0:0); enzyme: Glycerol-3-phosphate acyltransferase (GPAM), glycerol-3-phosphate acyltransferase
3. LysoPA(12:0/0:0) + Lauroyl-CoA => Coenzyme A + PA(12:0/12:0); enzyme: 1-Acyl-sn-glycerol-3-phosphate acyltransferase epsilon

References:
PMID 16678169, PMID 21173190, PMID 22409430, PMID 18238778, PMID 16460752, PMID 24549054, PMID 7772607, PMID 14702039, PMID 17974005